I49 (AGStecher/OMM12-Resource): NAD salvage pathway II (PNC IV cycle)
Organism: Limosilactobacillus reuteri
3 reactions and 2 genes.

1. ATP:nicotinamide-nucleotide adenylyltransferase (rxn00105_c0), EC 2.7.7.18
   ATP + Nicotinamide ribonucleotide <-> PPi + NAD  (cytosol)
   Genes: QQR14459_1

2. ATP:nicotinamide-nucleotide adenylyltransferase (rxn02155_c0), EC 2.7.7.18
   ATP + Nicotinate ribonucleotide <-> PPi + Deamido-NAD  (cytosol)
   Genes: QQR14459_1

3. deamido-NAD+:ammonia ligase (AMP-forming) (rxn00138_c0), EC 6.3.1.5
   ATP + NH3 + Deamido-NAD -> PPi + 2 H+ + NAD + AMP  (cytosol)
   Genes: QQR15320_1

Genes: QQR14459_1, QQR15320_1